One subsystem of GCA_001729785.1 (dienerlab/2026_strain_course), a genome-scale metabolic model of an organism or community that the file does not name: 3 reactions and 6 genes.

reaction | equation | compartment | EC | gene rule | PMID
S-adenosyl-L-methionine carboxy-lyase [(5-deoxy-5-adenosyl)(3-aminopropyl)methylsulfonium-forming] | H+ + S-Adenosyl-L-methionine -> CO2 + S-Adenosylmethioninamine | cytosol | 4.1.1.50 | CP017183_1_735 | -
S-adenosylmethioninamine:cadaverine 3-aminopropyltransferase | S-Adenosylmethioninamine + Cadaverine <-> H+ + 5-Methylthioadenosine + Aminopropylcadaverine | cytosol | 2.5.1.16 | CP017183_1_736 | -
L-lysine carboxy-lyase (cadaverine-forming) | H+ + L-Lysine -> CO2 + Cadaverine | cytosol | 4.1.1.18 | CP017183_1_1220 or CP017183_1_2847 or CP017183_1_3621 or CP017183_1_798 | -

Genes: CP017183_1_735, CP017183_1_1220, CP017183_1_2847, CP017183_1_3621, CP017183_1_798, CP017183_1_736

Subsystem: aminopropylcadaverine biosynthesis